Metabolic pathways - Burkholderia pseudomallei TSV202 (part 2 of 10)
KEGG pathway but01100
Organism: Burkholderia pseudomallei TSV202 (Prokaryotes > Bacteria > Betaproteobacteria > Burkholderia)
Genes are placed on KEGG's reference pathway by orthology. The organism may not use every step.

## Pentose phosphate pathway (Pentose phosphate cycle) (module M00004, complete in this genome)
6. D-Ribose 5-phosphate + D-Xylulose 5-phosphate <=> Sedoheptulose 7-phosphate + D-Glyceraldehyde 3-phosphate. Sedoheptulose 7-phosphate + D-Glyceraldehyde 3-phosphate <=> D-Ribose 5-phosphate + D-Xylulose 5-phosphate (R01641, EC 2.2.1.1). Catalysed by transketolase: tkt (X994_3199), X994_361, X994_362.
7. Sedoheptulose 7-phosphate + D-Glyceraldehyde 3-phosphate <=> D-Erythrose 4-phosphate + D-Fructose 6-phosphate (R08575, EC 2.2.1.2). Catalysed by transaldolase: tal (X994_1622).
8. D-Erythrose 4-phosphate + D-Xylulose 5-phosphate <=> D-Fructose 6-phosphate + D-Glyceraldehyde 3-phosphate. D-Fructose 6-phosphate + D-Glyceraldehyde 3-phosphate <=> D-Erythrose 4-phosphate + D-Xylulose 5-phosphate (R01067, EC 2.2.1.1). Catalysed by transketolase: tkt, X994_361, X994_362.
9. D-Fructose 6-phosphate <=> alpha-D-Glucose 6-phosphate. alpha-D-Glucose 6-phosphate <=> D-Fructose 6-phosphate (R13199, EC 5.3.1.9). Catalysed by glucose-6-phosphate isomerase: X994_544.
10. alpha-D-Glucose 6-phosphate <=> beta-D-Glucose 6-phosphate (R02739, EC 5.3.1.9). Catalysed by glucose-6-phosphate isomerase: X994_544.

## Heme biosynthesis, plants and bacteria, glutamate => heme (module M00121, complete in this genome)
1. L-Glutamate <=> L-Glutamyl-tRNA(Glu). tRNA(Glu) + L-Glutamate + ATP <=> L-Glutamyl-tRNA(Glu) + Diphosphate + AMP (R05578, EC 6.1.1.17). Catalysed by glutamyl-tRNA synthetase: gltX (X994_387).
2. L-Glutamyl-tRNA(Glu) <=> (S)-4-Amino-5-oxopentanoate. L-Glutamyl-tRNA(Glu) + NADPH + H+ <=> (S)-4-Amino-5-oxopentanoate + tRNA(Glu) + NADP+ (R04109, EC 1.2.1.70). Catalysed by glutamyl-tRNA reductase: hemA (X994_3068).
3. (S)-4-Amino-5-oxopentanoate <=> 5-Aminolevulinate. 5-Aminolevulinate <=> (S)-4-Amino-5-oxopentanoate (R02272, EC 5.4.3.8). Catalysed by glutamate-1-semialdehyde 2,1-aminomutase: hemL (X994_3537), X994_4885.
4. 5-Aminolevulinate <=> Porphobilinogen. 2 5-Aminolevulinate <=> Porphobilinogen + 2 H2O (R00036, EC 4.2.1.24). Catalysed by porphobilinogen synthase: X994_2950.
5. Porphobilinogen <=> Hydroxymethylbilane. 4 Porphobilinogen + H2O <=> Hydroxymethylbilane + 4 Ammonia (R00084, EC 2.5.1.61). Catalysed by hydroxymethylbilane synthase: hemC (X994_1720).
6. Hydroxymethylbilane <=> Uroporphyrinogen III. Hydroxymethylbilane <=> Uroporphyrinogen III + H2O (R03165, EC 4.2.1.75). Catalysed by uroporphyrinogen III methyltransferase / synthase: X994_1719.
7. Uroporphyrinogen III <=> Coproporphyrinogen III. Uroporphyrinogen III <=> Coproporphyrinogen III + 4 CO2 (R03197, EC 4.1.1.37). Catalysed by uroporphyrinogen decarboxylase: hemE (X994_2709).
8. Coproporphyrinogen III <=> Protoporphyrinogen IX. Coproporphyrinogen III + Oxygen <=> Protoporphyrinogen IX + 2 CO2 + 2 H2O (R03220, EC 1.3.3.3). Catalysed by coproporphyrinogen III oxidase: X994_1572. Alternatively: Coproporphyrinogen III + 2 S-Adenosyl-L-methionine <=> Protoporphyrinogen IX + 2 CO2 + 2 L-Methionine + 2 5'-Deoxyadenosine (R06895, EC 1.3.98.3). Catalysed by oxygen-independent coproporphyrinogen III oxidase: hemN (X994_3513), hemN (X994_71).
9. Protoporphyrinogen IX <=> Protoporphyrin. Protoporphyrinogen IX + 3 Oxygen <=> Protoporphyrin + 3 Hydrogen peroxide (R03222, EC 1.3.3.4). Catalysed by protoporphyrinogen/coproporphyrinogen III oxidase: X994_5851. Alternatively: Protoporphyrinogen IX + 3 Acceptor <=> Protoporphyrin + 3 Reduced acceptor (R12605, EC 1.3.99.-). Catalysed by protoporphyrinogen IX oxidase: X994_3218.
10. Protoporphyrin <=> Heme. Protoporphyrin + Fe2+ <=> Heme + 2 H+ (R00310, EC 4.98.1.1). Catalysed by protoporphyrin/coproporphyrin ferrochelatase: hemH (X994_3325).

## Valine/isoleucine biosynthesis, pyruvate => valine / 2-oxobutanoate => isoleucine (module M00019, complete in this genome)
1. Pyruvate <=> (S)-2-Acetolactate. (S)-2-Acetolactate + CO2 <=> 2 Pyruvate (R00226, EC 2.2.1.6). Catalysed by acetolactate synthase I/II/III large subunit: ilvB (X994_1539), X994_2735, X994_4208, X994_5217, X994_6223; acetolactate synthase I/III small subunit: ilvN (X994_1538).
2. (S)-2-Acetolactate <=> 3-Hydroxy-3-methyl-2-oxobutanoic acid (R05071, EC 1.1.1.86). Catalysed by ketol-acid reductoisomerase: ilvC (X994_1537), X994_4312.
3. 3-Hydroxy-3-methyl-2-oxobutanoic acid => (R)-2,3-Dihydroxy-3-methylbutanoate. (R)-2,3-Dihydroxy-3-methylbutanoate + NADP+ <=> 3-Hydroxy-3-methyl-2-oxobutanoic acid + NADPH + H+ (R04440, EC 1.1.1.86). Catalysed by ketol-acid reductoisomerase: ilvC, X994_4312.
Alternative to steps 2-3: (S)-2-Acetolactate => (R)-2,3-Dihydroxy-3-methylbutanoate. (R)-2,3-Dihydroxy-3-methylbutanoate + NADP+ <=> (S)-2-Acetolactate + NADPH + H+ (R04439, EC 1.1.1.86). Catalysed by ketol-acid reductoisomerase: ilvC, X994_4312.
4. (R)-2,3-Dihydroxy-3-methylbutanoate <=> 3-Methyl-2-oxobutanoic acid. (R)-2,3-Dihydroxy-3-methylbutanoate <=> 3-Methyl-2-oxobutanoic acid + H2O (R04441, EC 4.2.1.9). Catalysed by dihydroxy-acid dehydratase: ilvD (X994_1765).
5. 3-Methyl-2-oxobutanoic acid <=> L-Valine. L-Valine + 2-Oxoglutarate <=> 3-Methyl-2-oxobutanoic acid + L-Glutamate (R01214, EC 2.6.1.42). Catalysed by branched-chain amino acid aminotransferase: ilvE (X994_1943), ilvE (X994_5289).
6. New starting compound: 2-Oxobutanoate <=> (S)-2-Aceto-2-hydroxybutanoate. Pyruvate + 2-Oxobutanoate <=> (S)-2-Aceto-2-hydroxybutanoate + CO2 (R08648, EC 2.2.1.6). Catalysed by acetolactate synthase I/II/III large subunit: ilvB, X994_2735, X994_4208, X994_5217, X994_6223; acetolactate synthase I/III small subunit: ilvN.
7. (S)-2-Aceto-2-hydroxybutanoate <=> (R)-3-Hydroxy-3-methyl-2-oxopentanoate (R05069, EC 1.1.1.86). Catalysed by ketol-acid reductoisomerase: ilvC, X994_4312.
8. (R)-3-Hydroxy-3-methyl-2-oxopentanoate => (R)-2,3-Dihydroxy-3-methylpentanoate. (R)-2,3-Dihydroxy-3-methylpentanoate + NADP+ <=> (R)-3-Hydroxy-3-methyl-2-oxopentanoate + NADPH + H+ (R05068, EC 1.1.1.86). Catalysed by ketol-acid reductoisomerase: ilvC, X994_4312.
9. (R)-2,3-Dihydroxy-3-methylpentanoate <=> (S)-3-Methyl-2-oxopentanoic acid. (R)-2,3-Dihydroxy-3-methylpentanoate <=> (S)-3-Methyl-2-oxopentanoic acid + H2O (R05070, EC 4.2.1.9). Catalysed by dihydroxy-acid dehydratase: ilvD.
10. (S)-3-Methyl-2-oxopentanoic acid <=> L-Isoleucine. L-Isoleucine + 2-Oxoglutarate <=> (S)-3-Methyl-2-oxopentanoic acid + L-Glutamate (R02199, EC 2.6.1.42). Catalysed by branched-chain amino acid aminotransferase: ilvE.

## Glycolysis (Embden-Meyerhof pathway), glucose => pyruvate (module M00001, complete in this genome)
1. alpha-D-Glucose <=> alpha-D-Glucose 6-phosphate. ATP + alpha-D-Glucose <=> ADP + alpha-D-Glucose 6-phosphate (R01786, EC 2.7.1.2). Catalysed by glucokinase: glk (X994_3546).
2. alpha-D-Glucose 6-phosphate <=> D-Fructose 6-phosphate. Reaction R13199 (X994_544), as in step 9 of module M00004.
3. D-Fructose 6-phosphate <=> D-Fructose 1,6-bisphosphate. ATP + D-Fructose 6-phosphate <=> ADP + D-Fructose 1,6-bisphosphate (R00756, EC 2.7.1.11). Catalysed by 6-phosphofructokinase 2: X994_5137.
4. D-Fructose 1,6-bisphosphate <=> Glycerone phosphate + D-Glyceraldehyde 3-phosphate (R01068, EC 4.1.2.13). Catalysed by fructose-bisphosphate aldolase, class II: fba (X994_1938).
5. Glycerone phosphate <=> D-Glyceraldehyde 3-phosphate. D-Glyceraldehyde 3-phosphate <=> Glycerone phosphate (R01015, EC 5.3.1.1). Catalysed by triosephosphate isomerase (TIM): tpiA (X994_1526).
6. D-Glyceraldehyde 3-phosphate <=> 3-Phospho-D-glyceroyl phosphate. D-Glyceraldehyde 3-phosphate + Orthophosphate + NAD+ <=> 3-Phospho-D-glyceroyl phosphate + NADH + H+ (R01061, EC 1.2.1.12). Catalysed by glyceraldehyde 3-phosphate dehydrogenase (phosphorylating): gap (X994_3200).
7. 3-Phospho-D-glyceroyl phosphate <=> 3-Phospho-D-glycerate. ATP + 3-Phospho-D-glycerate <=> ADP + 3-Phospho-D-glyceroyl phosphate (R01512, EC 2.7.2.3). Catalysed by phosphoglycerate kinase: X994_1940.
8. 3-Phospho-D-glycerate <=> 2-Phospho-D-glycerate. 2-Phospho-D-glycerate <=> 3-Phospho-D-glycerate (R01518, EC 5.4.2.11). Catalysed by 2,3-bisphosphoglycerate-dependent phosphoglycerate mutase: gpmA (X994_2254); 2,3-bisphosphoglycerate-dependent phosphoglycerate mutase: X994_3252.
9. 2-Phospho-D-glycerate <=> Phosphoenolpyruvate. 2-Phospho-D-glycerate <=> Phosphoenolpyruvate + H2O (R00658, EC 4.2.1.11). Catalysed by enolase 1/2/3: eno (X994_167), eno (X994_6542).
10. Phosphoenolpyruvate <=> Pyruvate. ATP + Pyruvate <=> ADP + Phosphoenolpyruvate (R00200, EC 2.7.1.40). Catalysed by pyruvate kinase: pyk (X994_1939), pyk (X994_4553).

## Lysine biosynthesis, succinyl-DAP pathway, aspartate => lysine (module M00016, complete in this genome)
1. L-Aspartate <=> 4-Phospho-L-aspartate. ATP + L-Aspartate <=> ADP + 4-Phospho-L-aspartate (R00480, EC 2.7.2.4). Catalysed by aspartate kinase: X994_255.
2. 4-Phospho-L-aspartate <=> L-Aspartate 4-semialdehyde. L-Aspartate 4-semialdehyde + Orthophosphate + NADP+ <=> 4-Phospho-L-aspartate + NADPH + H+ (R02291, EC 1.2.1.11). Catalysed by aspartate-semialdehyde dehydrogenase: asd (X994_5405).
3. L-Aspartate 4-semialdehyde <=> (2S,4S)-4-Hydroxy-2,3,4,5-tetrahydrodipicolinate. L-Aspartate 4-semialdehyde + Pyruvate <=> (2S,4S)-4-Hydroxy-2,3,4,5-tetrahydrodipicolinate + H2O (R10147, EC 4.3.3.7). Catalysed by 4-hydroxy-tetrahydrodipicolinate synthase: dapA (X994_179), X994_1795, dapA (X994_2349).
4. (2S,4S)-4-Hydroxy-2,3,4,5-tetrahydrodipicolinate <=> 2,3,4,5-Tetrahydrodipicolinate. 2,3,4,5-Tetrahydrodipicolinate + NAD+ + H2O <=> (2S,4S)-4-Hydroxy-2,3,4,5-tetrahydrodipicolinate + NADH + H+ (R04198, EC 1.17.1.8). Catalysed by 4-hydroxy-tetrahydrodipicolinate reductase: dapB (X994_3211). Alternatively: 2,3,4,5-Tetrahydrodipicolinate + NADP+ + H2O <=> (2S,4S)-4-Hydroxy-2,3,4,5-tetrahydrodipicolinate + NADPH + H+ (R04199, EC 1.17.1.8). Catalysed by 4-hydroxy-tetrahydrodipicolinate reductase: dapB.
5. 2,3,4,5-Tetrahydrodipicolinate <=> N-Succinyl-2-L-amino-6-oxoheptanedioate. Succinyl-CoA + 2,3,4,5-Tetrahydrodipicolinate + H2O <=> CoA + N-Succinyl-2-L-amino-6-oxoheptanedioate (R04365, EC 2.3.1.117). Catalysed by 2,3,4,5-tetrahydropyridine-2,6-dicarboxylate N-succinyltransferase: dapD (X994_419).
6. N-Succinyl-2-L-amino-6-oxoheptanedioate <=> N-Succinyl-LL-2,6-diaminoheptanedioate. N-Succinyl-LL-2,6-diaminoheptanedioate + 2-Oxoglutarate <=> N-Succinyl-2-L-amino-6-oxoheptanedioate + L-Glutamate (R04475, EC 2.6.1.17). Catalysed by acetylornithine/N-succinyldiaminopimelate aminotransferase: argD (X994_1805); N-succinyldiaminopimelate aminotransferase: dapC (X994_420).
7. N-Succinyl-LL-2,6-diaminoheptanedioate <=> LL-2,6-Diaminoheptanedioate. N-Succinyl-LL-2,6-diaminoheptanedioate + H2O <=> Succinate + LL-2,6-Diaminoheptanedioate (R02734, EC 3.5.1.18). Catalysed by succinyl-diaminopimelate desuccinylase: dapE (X994_417).
8. LL-2,6-Diaminoheptanedioate <=> meso-2,6-Diaminoheptanedioate (R02735, EC 5.1.1.7). Catalysed by diaminopimelate epimerase: dapF (X994_2491).
9. meso-2,6-Diaminoheptanedioate <=> L-Lysine. meso-2,6-Diaminoheptanedioate <=> L-Lysine + CO2 (R00451, EC 4.1.1.20). Catalysed by diaminopimelate decarboxylase: X994_2210, lysA (X994_2957), X994_4314.

## Cobalamin biosynthesis, cobyrinate a,c-diamide => cobalamin (module M00122, complete in this genome)
1. Cob(II)yrinate a,c diamide <=> Adenosyl cobyrinate a,c diamide. 2 ATP + 2 Cob(II)yrinate a,c diamide + [Reduced NADPH---hemoprotein reductase] <=> 2 Triphosphate + 2 Adenosyl cobyrinate a,c diamide + [Oxidized NADPH---hemoprotein reductase] (R12184, EC 2.5.1.17). Catalysed by cob(I)alamin adenosyltransferase: X994_3315; cob(I)alamin adenosyltransferase: cobO (X994_942).
2. Adenosyl cobyrinate a,c diamide <=> Adenosyl cobyrinate hexaamide. Adenosyl cobyrinate a,c diamide + 4 L-Glutamine + 4 ATP + 4 H2O <=> Adenosyl cobyrinate hexaamide + 4 L-Glutamate + 4 Orthophosphate + 4 ADP (R05225, EC 6.3.5.10). Catalysed by adenosylcobyric acid synthase: cobQ (X994_1747).
3. Adenosyl cobyrinate hexaamide <=> Adenosyl cobinamide. ATP + Adenosyl cobyrinate hexaamide + (R)-1-Aminopropan-2-ol <=> ADP + Orthophosphate + Adenosyl cobinamide (R07302, EC 6.3.1.10). Catalysed by cobalamin biosynthesis protein CobC: X994_1750; adenosylcobinamide-phosphate synthase: cobD (X994_1749), X994_3663.
4. Adenosyl cobinamide <=> Adenosyl cobinamide phosphate. Adenosyl cobinamide + ATP <=> Adenosyl cobinamide phosphate + ADP (R05221, EC 2.7.1.156). Catalysed by adenosylcobinamide kinase / adenosylcobinamide-phosphate guanylyltransferase: X994_1748. Alternatively: Adenosyl cobinamide + GTP <=> Adenosyl cobinamide phosphate + GDP (R06558, EC 2.7.1.156). Catalysed by adenosylcobinamide kinase / adenosylcobinamide-phosphate guanylyltransferase: X994_1748.
Alternative to steps 3-4: Adenosyl cobyrinate hexaamide <=> Adenosyl cobinamide phosphate. Adenosyl cobyrinate hexaamide + D-1-Aminopropan-2-ol O-phosphate + ATP <=> Adenosyl cobinamide phosphate + ADP + Orthophosphate (R06529, EC 6.3.1.10). Catalysed by cobalamin biosynthesis protein CobC: X994_1750; adenosylcobinamide-phosphate synthase: cobD, X994_3663.
5. Adenosyl cobinamide phosphate <=> Adenosine-GDP-cobinamide. Adenosyl cobinamide phosphate + GTP <=> Adenosine-GDP-cobinamide + Diphosphate (R05222, EC 2.7.7.62). Catalysed by adenosylcobinamide kinase / adenosylcobinamide-phosphate guanylyltransferase: X994_1748.
6. New starting compound: Dimethylbenzimidazole <=> N1-(5-Phospho-alpha-D-ribosyl)-5,6-dimethylbenzimidazole. Nicotinate D-ribonucleotide + Dimethylbenzimidazole <=> Nicotinate + N1-(5-Phospho-alpha-D-ribosyl)-5,6-dimethylbenzimidazole + H+ (R04148, EC 2.4.2.21). Catalysed by nicotinate-nucleotide--dimethylbenzimidazole phosphoribosyltransferase: cobT (X994_1755).
7. N1-(5-Phospho-alpha-D-ribosyl)-5,6-dimethylbenzimidazole <=> alpha-Ribazole. N1-(5-Phospho-alpha-D-ribosyl)-5,6-dimethylbenzimidazole + H2O <=> alpha-Ribazole + Orthophosphate (R04594, EC 3.1.3.73). Catalysed by alpha-ribazole phosphatase: cobC (X994_1753).
8. Adenosine-GDP-cobinamide + alpha-Ribazole <=> Cobamide coenzyme. Cobamide coenzyme + GMP <=> Adenosine-GDP-cobinamide + alpha-Ribazole (R05223, EC 2.7.8.26). Catalysed by adenosylcobinamide-GDP ribazoletransferase: X994_1754.

## Histidine biosynthesis, PRPP => histidine (module M00026, complete in this genome)
1. 5-Phospho-alpha-D-ribose 1-diphosphate <=> 1-(5-Phospho-D-ribosyl)-ATP. 1-(5-Phospho-D-ribosyl)-ATP + Diphosphate <=> ATP + 5-Phospho-alpha-D-ribose 1-diphosphate (R01071, EC 2.4.2.17). Catalysed by ATP phosphoribosyltransferase: hisG (X994_2994); ATP phosphoribosyltransferase regulatory subunit: hisZ (X994_656).
2. 1-(5-Phospho-D-ribosyl)-ATP <=> Phosphoribosyl-AMP. 1-(5-Phospho-D-ribosyl)-ATP + H2O <=> Phosphoribosyl-AMP + Diphosphate (R04035, EC 3.6.1.31). Catalysed by phosphoribosyl-ATP pyrophosphohydrolase: hisE (X994_3003).
3. Phosphoribosyl-AMP <=> 5-(5-Phospho-D-ribosylaminoformimino)-1-(5-phosphoribosyl)-imidazole-4-carboxamide. Phosphoribosyl-AMP + H2O <=> 5-(5-Phospho-D-ribosylaminoformimino)-1-(5-phosphoribosyl)-imidazole-4-carboxamide (R04037, EC 3.5.4.19). Catalysed by phosphoribosyl-AMP cyclohydrolase: X994_3002.
4. 5-(5-Phospho-D-ribosylaminoformimino)-1-(5-phosphoribosyl)-imidazole-4-carboxamide <=> N-(5'-Phospho-D-1'-ribulosylformimino)-5-amino-1-(5''-phospho-D-ribosyl)-4-imidazolecarboxamide (R04640, EC 5.3.1.16). Catalysed by phosphoribosylformimino-5-aminoimidazole carboxamide ribotide isomerase: hisA (X994_3000).
5. N-(5'-Phospho-D-1'-ribulosylformimino)-5-amino-1-(5''-phospho-D-ribosyl)-4-imidazolecarboxamide <=> D-erythro-1-(Imidazol-4-yl)glycerol 3-phosphate. N-(5'-Phospho-D-1'-ribulosylformimino)-5-amino-1-(5''-phospho-D-ribosyl)-4-imidazolecarboxamide + L-Glutamine <=> D-erythro-1-(Imidazol-4-yl)glycerol 3-phosphate + 1-(5'-Phosphoribosyl)-5-amino-4-imidazolecarboxamide + L-Glutamate (R04558, EC 4.3.2.10). Catalysed by imidazole glycerol-phosphate synthase subunit HisF: hisF (X994_3001); imidazole glycerol-phosphate synthase subunit HisH: hisH (X994_2999).
6. D-erythro-1-(Imidazol-4-yl)glycerol 3-phosphate <=> 3-(Imidazol-4-yl)-2-oxopropyl phosphate. D-erythro-1-(Imidazol-4-yl)glycerol 3-phosphate <=> 3-(Imidazol-4-yl)-2-oxopropyl phosphate + H2O (R03457, EC 4.2.1.19). Catalysed by imidazoleglycerol-phosphate dehydratase: X994_2997.
7. 3-(Imidazol-4-yl)-2-oxopropyl phosphate <=> L-Histidinol phosphate. L-Histidinol phosphate + 2-Oxoglutarate <=> 3-(Imidazol-4-yl)-2-oxopropyl phosphate + L-Glutamate (R03243, EC 2.6.1.9). Catalysed by histidinol-phosphate aminotransferase: hisC (X994_2176), hisC (X994_2996), X994_3852, X994_886.
8. L-Histidinol phosphate <=> L-Histidinol. Reaction R03013. No gene is listed for this step.
9. L-Histidinol <=> L-Histidinal. L-Histidinol + NAD+ <=> L-Histidinal + NADH + H+ (R03012, EC 1.1.1.23). Catalysed by histidinol dehydrogenase: hisD (X994_2995).
10. L-Histidinal <=> L-Histidine. L-Histidinal + H2O + NAD+ <=> L-Histidine + NADH + H+ (R01163, EC 1.1.1.23). Catalysed by histidinol dehydrogenase: hisD.

## Leucine degradation, leucine => acetoacetate + acetyl-CoA (module M00036, complete in this genome)
1. L-Leucine <=> 4-Methyl-2-oxopentanoate. L-Leucine + 2-Oxoglutarate <=> 4-Methyl-2-oxopentanoate + L-Glutamate (R01090, EC 2.6.1.42). Catalysed by branched-chain amino acid aminotransferase: ilvE.
2. 4-Methyl-2-oxopentanoate + Enzyme N6-(lipoyl)lysine => [Dihydrolipoyllysine-residue (2-methylpropanoyl)transferase] S-(3-methylbutanoyl)dihydrolipoyllysine. 4-Methyl-2-oxopentanoate + Thiamin diphosphate <=> 3-Methyl-1-hydroxybutyl-ThPP + CO2 (R07601, EC 1.2.4.4). Catalysed by 2-oxoisovalerate dehydrogenase E1 component subunit alpha: bkdA1 (X994_4776); 2-oxoisovalerate dehydrogenase E1 component subunit beta: bkdA2 (X994_4777). Then: 3-Methyl-1-hydroxybutyl-ThPP + Enzyme N6-(lipoyl)lysine <=> [Dihydrolipoyllysine-residue (2-methylpropanoyl)transferase] S-(3-methylbutanoyl)dihydrolipoyllysine + Thiamin diphosphate (R07602, EC 1.2.4.4). Catalysed by 2-oxoisovalerate dehydrogenase E1 component subunit alpha: bkdA1; 2-oxoisovalerate dehydrogenase E1 component subunit beta: bkdA2.
3. [Dihydrolipoyllysine-residue (2-methylpropanoyl)transferase] S-(3-methylbutanoyl)dihydrolipoyllysine <=> 3-Methylbutanoyl-CoA + Enzyme N6-(dihydrolipoyl)lysine. 3-Methylbutanoyl-CoA + Enzyme N6-(dihydrolipoyl)lysine <=> CoA + [Dihydrolipoyllysine-residue (2-methylpropanoyl)transferase] S-(3-methylbutanoyl)dihydrolipoyllysine (R04097, EC 2.3.1.168). Catalysed by 2-oxoisovalerate dehydrogenase E2 component (dihydrolipoyl transacylase): bkdB (X994_4778).
4. Enzyme N6-(dihydrolipoyl)lysine <=> Enzyme N6-(lipoyl)lysine. Reaction R07618 (lpdA), as in step 6 of module M00009.
5. From the product of step 3: 3-Methylbutanoyl-CoA <=> 3-Methylcrotonyl-CoA. 3-Methylbutanoyl-CoA + FAD <=> 3-Methylcrotonyl-CoA + FADH2 (R04095, EC 1.3.8.4, 1.3.8.7). Catalysed by acyl-CoA dehydrogenase: X994_1500, X994_2101, X994_2213, X994_5054, X994_5241; isovaleryl-CoA dehydrogenase: X994_5669.
6. 3-Methylcrotonyl-CoA <=> 3-Methylglutaconyl-CoA. ATP + 3-Methylcrotonyl-CoA + HCO3- <=> ADP + Orthophosphate + 3-Methylglutaconyl-CoA (R04138, EC 6.4.1.4). Catalysed by 3-methylcrotonyl-CoA carboxylase alpha subunit: X994_5672; 3-methylcrotonyl-CoA carboxylase beta subunit: X994_5670.
7. 3-Methylglutaconyl-CoA <=> (S)-3-Hydroxy-3-methylglutaryl-CoA. (S)-3-Hydroxy-3-methylglutaryl-CoA <=> 3-Methylglutaconyl-CoA + H2O (R02085, EC 4.2.1.18). Catalysed by methylglutaconyl-CoA hydratase: X994_5671.
8. (S)-3-Hydroxy-3-methylglutaryl-CoA <=> Acetoacetate. (S)-3-Hydroxy-3-methylglutaryl-CoA <=> Acetyl-CoA + Acetoacetate (R01360, EC 4.1.3.4). Catalysed by hydroxymethylglutaryl-CoA lyase: X994_2362.

## Gluconeogenesis, oxaloacetate => fructose-6P (module M00003, complete in this genome)
1. Oxaloacetate <=> Phosphoenolpyruvate. GTP + Oxaloacetate <=> GDP + Phosphoenolpyruvate + CO2 (R00431, EC 4.1.1.32). Catalysed by phosphoenolpyruvate carboxykinase (GTP): X994_1341. Alternatively: ITP + Oxaloacetate <=> IDP + Phosphoenolpyruvate + CO2 (R00726, EC 4.1.1.32). Catalysed by phosphoenolpyruvate carboxykinase (GTP): X994_1341.
2. Phosphoenolpyruvate <=> 2-Phospho-D-glycerate. Reaction R00658 (eno), as in step 9 of module M00001.
3. 2-Phospho-D-glycerate <=> 3-Phospho-D-glycerate. Reaction R01518 (gpmA, X994_3252), as in step 8 of module M00001.
4. 3-Phospho-D-glycerate <=> 3-Phospho-D-glyceroyl phosphate. Reaction R01512 (X994_1940), as in step 7 of module M00001.
5. 3-Phospho-D-glyceroyl phosphate <=> D-Glyceraldehyde 3-phosphate. Reaction R01061 (gap), as in step 6 of module M00001.
6. D-Glyceraldehyde 3-phosphate <=> Glycerone phosphate. Reaction R01015 (tpiA), as in step 5 of module M00001.
7. Glycerone phosphate + D-Glyceraldehyde 3-phosphate <=> D-Fructose 1,6-bisphosphate. Reaction R01068 (fba), as in step 4 of module M00001.
8. D-Fructose 1,6-bisphosphate <=> D-Fructose 6-phosphate. D-Fructose 1,6-bisphosphate + H2O <=> D-Fructose 6-phosphate + Orthophosphate (R00762, EC 3.1.3.11). Catalysed by fructose-1,6-bisphosphatase I: X994_3602.

## Ubiquinone biosynthesis, prokaryotes, chorismate (+ polyprenyl-PP) => ubiquinol (module M00117, complete in this genome)
1. Chorismate <=> 4-Hydroxybenzoate. 4-Hydroxybenzoate + Pyruvate <=> Chorismate (R01302, EC 4.1.3.40). Catalysed by chorismate lyase: X994_1628, X994_4947.
2. 4-Hydroxybenzoate + all-trans-Polyprenyl diphosphate <=> 4-Hydroxy-3-polyprenylbenzoate. all-trans-Polyprenyl diphosphate + 4-Hydroxybenzoate <=> 4-Hydroxy-3-polyprenylbenzoate + Diphosphate (R05000, EC 2.5.1.39). Catalysed by 4-hydroxybenzoate polyprenyltransferase: ubiA (X994_3295).
3. 4-Hydroxy-3-polyprenylbenzoate <=> 2-Polyprenylphenol. 2-Polyprenylphenol + CO2 <=> 4-Hydroxy-3-polyprenylbenzoate (R04985, EC 4.1.1.98). Catalysed by 4-hydroxy-3-polyprenylbenzoate decarboxylase: X994_3529; flavin prenyltransferase: X994_3064.
4. 2-Polyprenylphenol <=> 2-Polyprenyl-6-hydroxyphenol. 2-Polyprenylphenol + NADPH + H+ + Oxygen <=> 2-Polyprenyl-6-hydroxyphenol + NADP+ + H2O (R08768, EC 1.14.13.240). Catalysed by 2-polyprenylphenol 6-hydroxylase: X994_3084.
5. 2-Polyprenyl-6-hydroxyphenol <=> 2-Polyprenyl-6-methoxyphenol. 2-Polyprenyl-6-hydroxyphenol + S-Adenosyl-L-methionine <=> 2-Polyprenyl-6-methoxyphenol + S-Adenosyl-L-homocysteine (R08769, EC 2.1.1.222). Catalysed by 2-polyprenyl-6-hydroxyphenyl methylase / 3-demethylubiquinone-9 3-methyltransferase: ubiG (X994_3626).
6. 2-Polyprenyl-6-methoxyphenol <=> 2-Methoxy-6-all-trans-polyprenyl-1,4-benzoquinol. 2-Polyprenyl-6-methoxyphenol + Oxygen <=> 2-Methoxy-6-all-trans-polyprenyl-1,4-benzoquinol + H2O (R12658, EC 1.14.13.-). Catalysed by 2-octaprenyl-6-methoxyphenol hydroxylase: X994_3261.
7. 2-Methoxy-6-all-trans-polyprenyl-1,4-benzoquinol <=> 5-Methoxy-2-methyl-3-(all-trans-polyprenyl)benzene-1,4-diol. S-Adenosyl-L-methionine + 2-Methoxy-6-all-trans-polyprenyl-1,4-benzoquinol <=> S-Adenosyl-L-homocysteine + 5-Methoxy-2-methyl-3-(all-trans-polyprenyl)benzene-1,4-diol (R09737, EC 2.1.1.201). Catalysed by demethylmenaquinone methyltransferase / 2-methoxy-6-polyprenyl-1,4-benzoquinol methylase: X994_2078.
8. 5-Methoxy-2-methyl-3-(all-trans-polyprenyl)benzene-1,4-diol <=> 3-Demethylubiquinol. 5-Methoxy-2-methyl-3-(all-trans-polyprenyl)benzene-1,4-diol + Reduced acceptor + Oxygen <=> 3-Demethylubiquinol + Acceptor + H2O (R12067, EC 1.14.99.60). Catalysed by 3-demethoxyubiquinol 3-hydroxylase: X994_3114.
9. 3-Demethylubiquinol <=> Ubiquinol. S-Adenosyl-L-methionine + 3-Demethylubiquinol <=> S-Adenosyl-L-homocysteine + Ubiquinol (R12657, EC 2.1.1.64). Catalysed by 2-polyprenyl-6-hydroxyphenyl methylase / 3-demethylubiquinone-9 3-methyltransferase: ubiG.

## Methylcitrate cycle (module M00982, complete in this genome)
1. Oxaloacetate + Propanoyl-CoA <=> 2-Methylcitrate. 2-Methylcitrate + CoA <=> Propanoyl-CoA + Oxaloacetate + H2O (R00931, EC 2.3.3.5). Catalysed by 2-methylcitrate synthase: X994_4471.
2. 2-Methylcitrate <=> 2-Methyl-trans-aconitate. 2-Methylcitrate <=> 2-Methyl-trans-aconitate + H2O (R11263, EC 4.2.1.117). Catalysed by 2-methylcitrate dehydratase (2-methyl-trans-aconitate forming): acnD (X994_4470).
3. 2-Methyl-trans-aconitate <=> (Z)-But-2-ene-1,2,3-tricarboxylate (R11264, EC 5.3.3.-). Catalysed by 2-methylaconitate isomerase: prpF (X994_4469).
Alternative to steps 2-3: 2-Methylcitrate <=> (Z)-But-2-ene-1,2,3-tricarboxylate. 2-Methylcitrate <=> (Z)-But-2-ene-1,2,3-tricarboxylate + H2O (R04424, EC 4.2.1.79). Catalysed by 2-methylcitrate dehydratase: X994_4895, prpD (X994_5381).
4. (Z)-But-2-ene-1,2,3-tricarboxylate <=> (2S,3R)-3-Hydroxybutane-1,2,3-tricarboxylate. (2S,3R)-3-Hydroxybutane-1,2,3-tricarboxylate <=> (Z)-But-2-ene-1,2,3-tricarboxylate + H2O (R04425, EC 4.2.1.99). Catalysed by aconitate hydratase A / 2-methylisocitrate dehydratase: acnA.
5. (2S,3R)-3-Hydroxybutane-1,2,3-tricarboxylate <=> Succinate. (2S,3R)-3-Hydroxybutane-1,2,3-tricarboxylate <=> Pyruvate + Succinate (R00409, EC 4.1.3.30). Catalysed by isocitrate/methylisocitrate lyase: aceA (X994_401); methylisocitrate lyase: prpB (X994_4472).
6. Succinate <=> Fumarate. Reaction R02164 (sdhA, X994_4788, X994_5389, sdhC, sdhD), as in step 8 of module M00009.
7. Fumarate <=> (S)-Malate. Reaction R01082 (X994_4236, fumC), as in step 9 of module M00009.
8. (S)-Malate <=> Oxaloacetate. Reaction R00342 (mdh), as in step 10 of module M00009.

## Deoxyribonucleotide biosynthesis, ADP/GDP/CDP/UDP => dATP/dGTP/dCTP/dUTP (module M00053, complete in this genome)
1. ADP <=> dADP. dADP + Thioredoxin disulfide + H2O <=> Thioredoxin + ADP (R02017, EC 1.17.4.1). Catalysed by ribonucleoside-diphosphate reductase alpha chain: X994_3159, X994_4140, X994_4768; ribonucleoside-diphosphate reductase beta chain: X994_3160.
2. dADP <=> dATP. ATP + dADP <=> ADP + dATP (R01137, EC 2.7.4.6). Catalysed by nucleoside-diphosphate kinase: X994_643.
3. New starting compound: GDP <=> dGDP. dGDP + Thioredoxin disulfide + H2O <=> GDP + Thioredoxin (R02019, EC 1.17.4.1). Catalysed by ribonucleoside-diphosphate reductase alpha chain: X994_3159, X994_4140, X994_4768; ribonucleoside-diphosphate reductase beta chain: X994_3160.
4. dGDP <=> dGTP. ATP + dGDP <=> ADP + dGTP (R01857, EC 2.7.4.6). Catalysed by nucleoside-diphosphate kinase: X994_643.
5. New starting compound: CDP <=> dCDP. dCDP + Thioredoxin disulfide + H2O <=> Thioredoxin + CDP (R02024, EC 1.17.4.1). Catalysed by ribonucleoside-diphosphate reductase alpha chain: X994_3159, X994_4140, X994_4768; ribonucleoside-diphosphate reductase beta chain: X994_3160.
6. dCDP <=> dCTP. ATP + dCDP <=> ADP + dCTP (R02326, EC 2.7.4.6). Catalysed by nucleoside-diphosphate kinase: X994_643.
7. New starting compound: UDP <=> dUDP. dUDP + Thioredoxin disulfide + H2O <=> Thioredoxin + UDP (R02018, EC 1.17.4.1). Catalysed by ribonucleoside-diphosphate reductase alpha chain: X994_3159, X994_4140, X994_4768; ribonucleoside-diphosphate reductase beta chain: X994_3160.
8. dUDP <=> dUTP. ATP + dUDP <=> ADP + dUTP (R02331, EC 2.7.4.6). Catalysed by nucleoside-diphosphate kinase: X994_643.

## NAD biosynthesis, aspartate => quinolinate => NAD (module M00115, complete in this genome)
1. L-Aspartate <=> Iminoaspartate. L-Aspartate + Oxygen <=> Iminoaspartate + Hydrogen peroxide (R00481, EC 1.4.3.16). Catalysed by L-aspartate oxidase: nadB (X994_1818). Alternatively: L-Aspartate + NAD+ <=> Iminoaspartate + NADH + H+ (R07410, EC 1.4.1.21). Catalysed by aspartate dehydrogenase: X994_6222. Alternatively: L-Aspartate + NADP+ <=> Iminoaspartate + NADPH + H+ (R07407, EC 1.4.1.21). Catalysed by aspartate dehydrogenase: X994_6222.
2. Iminoaspartate <=> Quinolinate. Quinolinate + 2 H2O + Orthophosphate <=> Iminoaspartate + Glycerone phosphate (R04292, EC 2.5.1.72). Catalysed by quinolinate synthase: nadA (X994_1820).
3. Quinolinate <=> Nicotinate D-ribonucleotide. Nicotinate D-ribonucleotide + Diphosphate + CO2 <=> Quinolinate + 5-Phospho-alpha-D-ribose 1-diphosphate (R03348, EC 2.4.2.19). Catalysed by nicotinate-nucleotide pyrophosphorylase (carboxylating): nadC (X994_1819).
4. Nicotinate D-ribonucleotide <=> Deamino-NAD+. ATP + Nicotinate D-ribonucleotide <=> Diphosphate + Deamino-NAD+ (R03005, EC 2.7.7.18). Catalysed by nicotinate-nucleotide adenylyltransferase: X994_1573.
5. Deamino-NAD+ <=> NAD+. ATP + Deamino-NAD+ + Ammonia <=> AMP + Diphosphate + NAD+ (R00189, EC 6.3.1.5). Catalysed by NAD+ synthase: nadE (X994_5635). Alternatively: ATP + Deamino-NAD+ + L-Glutamine + H2O <=> AMP + Diphosphate + NAD+ + L-Glutamate (R00257, EC 6.3.5.1). Catalysed by NAD+ synthase (glutamine-hydrolysing): nadE (X994_1710).

## Benzoate degradation, benzoate => catechol / methylbenzoate => methylcatechol (module M00551, complete in this genome)
1. Benzoate <=> (1R,6S)-1,6-Dihydroxycyclohexa-2,4-diene-1-carboxylate. Benzoate + NADH + H+ + Oxygen <=> (1R,6S)-1,6-Dihydroxycyclohexa-2,4-diene-1-carboxylate + NAD+ (R05621, EC 1.14.12.10). Catalysed by benzoate/toluate 1,2-dioxygenase subunit alpha: benA (X994_5192); benzoate/toluate 1,2-dioxygenase subunit beta: benB (X994_5191); benzoate/toluate 1,2-dioxygenase reductase component: benC (X994_5190).
2. (1R,6S)-1,6-Dihydroxycyclohexa-2,4-diene-1-carboxylate <=> Catechol. (1R,6S)-1,6-Dihydroxycyclohexa-2,4-diene-1-carboxylate + NAD+ <=> Catechol + NADH + CO2 + H+ (R00813, EC 1.3.1.25). Catalysed by dihydroxycyclohexadiene carboxylate dehydrogenase: X994_5189.
3. New starting compound: Toluate <=> cis-1,2-Dihydroxy-4-methylcyclohexa-3,5-diene-1-carboxylate. Toluate + Oxygen + NADH + H+ <=> cis-1,2-Dihydroxy-4-methylcyclohexa-3,5-diene-1-carboxylate + NAD+ (R05290, EC 1.14.12.-). Catalysed by benzoate/toluate 1,2-dioxygenase subunit alpha: benA; benzoate/toluate 1,2-dioxygenase subunit beta: benB; benzoate/toluate 1,2-dioxygenase reductase component: benC.
4. cis-1,2-Dihydroxy-4-methylcyclohexa-3,5-diene-1-carboxylate <=> 4-Methylcatechol. cis-1,2-Dihydroxy-4-methylcyclohexa-3,5-diene-1-carboxylate + NAD+ <=> 4-Methylcatechol + CO2 + NADH + H+ (R05292, EC 1.3.1.67). Catalysed by dihydroxycyclohexadiene carboxylate dehydrogenase: X994_5189.
5. New starting compound: o-Toluate <=> 1,2-Dihydroxy-6-methylcyclohexa-3,5-dienecarboxylate. o-Toluate + Oxygen + NADH + H+ <=> 1,2-Dihydroxy-6-methylcyclohexa-3,5-dienecarboxylate + NAD+ (R05428, EC 1.14.12.-). Catalysed by benzoate/toluate 1,2-dioxygenase subunit alpha: benA; benzoate/toluate 1,2-dioxygenase subunit beta: benB; benzoate/toluate 1,2-dioxygenase reductase component: benC.
